One subsystem of Path2Models BMID000000140276, a genome-scale metabolic model of Parabacteroides distasonis (strain ATCC 8503 / DSM 20701 / NCTC 11152): 1 reaction and 1 gene.
The model assigns no subsystems; reactions are grouped by the KEGG pathway of their KEGG reaction, so a group may be only a fragment of its pathway. Arrows are two-way because the pipeline did not curate directions.

- H2O + all-trans-retinyl palmitate <=> H(+) + palmitate + all-trans-retinol in the intracellular. retinyl-palmitate palmitohydrolase (EC 3.1.1.-, 3.1.1.1, 3.1.1.13, 3.1.1.21, 3.1.1.3, 3.1.1.64), encoded by MetaCyc_GCNH_2736_MONOMER. KEGG R02368.

Subsystem: Retinol metabolism